AGORA2 Enterobacter cloacae subsp cloacae 08XA1: Histidine metabolism
Organism: Enterobacter cloacae subsp cloacae 08XA1
19 reactions and 30 genes.

reaction | equation | compartment | EC | gene rule | PMID
ATP phosphoribosyltransferase | ATP + 5-Phospho-alpha-D-ribose 1-diphosphate → Diphosphate + 1-(5-Phosphoribosyl)-ATP | cytosol | 2.4.2.17 | 1203195.3.1662_1.peg | -
phosphoribosyl-ATP pyrophosphatase | H2O + 1-(5-Phosphoribosyl)-ATP → H+ + Diphosphate + 1-(5-Phosphoribosyl)-AMP | cytosol | 3.6.1.31 | 1203195.3.1655_5_4.peg | -
phosphoribosyl-AMP cyclohydrolase | H2O + 1-(5-Phosphoribosyl)-AMP → 1-(5-Phosphoribosyl)-5-[(5-phosphoribosylamino)methylideneamino]imidazole-4-carboxamide | cytosol | 3.5.4.19 | 1203195.3.1655_5_4.peg | -
1-(5-phosphoribosyl)-5-[(5-phosphoribosylamino)methylideneamino)imidazole-4-carboxamide isomerase | 1-(5-Phosphoribosyl)-5-[(5-phosphoribosylamino)methylideneamino]imidazole-4-carboxamide ⇌ 5-[(5-phospho-1-deoxyribulos-1-ylamino)methylideneamino]-1-(5-phosphoribosyl)imidazole-4-carboxamide | cytosol | 5.3.1.16 | 1203195.3.1657_6.peg | -
Imidazole-glycerol-3-phosphate synthase | L-glutamine + 5-[(5-phospho-1-deoxyribulos-1-ylamino)methylideneamino]-1-(5-phosphoribosyl)imidazole-4-carboxamide → 5-Amino-1-(5-Phospho-D-ribosyl)imidazole-4-carboxamide + D-erythro-1-(Imidazol-4-yl)glycerol 3-phosphate + L-glutamate + H+ | cytosol | 2.4.2.- | 1203195.3.1658_7.peg | -
imidazoleglycerol-phosphate dehydratase | D-erythro-1-(Imidazol-4-yl)glycerol 3-phosphate → H2O + 3-(Imidazol-4-yl)-2-oxopropyl phosphate | cytosol | 4.2.1.19 | 1203195.3.1659_11_8.peg | -
Histidinol-phosphate aminotransferase (EC 2.6.1.9) | 2-Oxoglutarate + L-Histidinol phosphate ⇌ L-glutamate + 3-(Imidazol-4-yl)-2-oxopropyl phosphate | cytosol | 2.6.1.9 | 1203195.3.1660_9.peg | -
histidinol-phosphatase | H2O + L-Histidinol phosphate → L-Histidinol + phosphate | cytosol | 3.1.3.15 | 1203195.3.1659_11_8.peg | -
histidinol dehydrogenase | H2O + L-Histidinol + 2 NAD+ → 3 H+ + L-histidine + 2 NADH | cytosol | 1.1.1.23 | 1203195.3.1661_15.peg | -
Histidase | L-histidine → Ammonium + Urocanate | cytosol | 4.3.1.3 | A965_RS0123090 or WP_017384944.1 | -
Urocanase | H2O + Urocanate → 4-Imidazolone-5-propanoate | cytosol | 4.2.1.49 | WP_003858533.1 or A965_RS0123095 | -
Imidazolonepropionase | 4-Imidazolone-5-propanoate + H2O → N-Formimidoyl-L-glutamate + H+ | cytosol | 3.5.2.7 | WP_017384947.1 or A965_RS0123110 | -
formimidoylglutamase | N-Formimidoyl-L-glutamate + H2O + H+ → Formamide + L-glutamate | cytosol | 3.5.3.8 | A965_RS0123105 or A965_RS0115850 | -
Histidine Decarboxylase | H+ + L-histidine → CO2 + Histamine | cytosol | 4.1.1.22, 4.1.1.28 | A965_RS0107040 or WP_017383108.1 | -
L-histidinol:NAD+ oxidoreductase | L-Histidinol + NAD+ ⇌ H+ + L-Histidinal + NADH | cytosol | - | (WP_017383299.1 or A965_RS0108600) or (A965_RS0108600 or WP_017383299.1) | -
L-histidinal:NAD+ oxidoreductase | H2O + L-Histidinal + NAD+ → 2 H+ + L-histidine + NADH | cytosol | - | (A965_RS0108600 or WP_017383299.1) or (A965_RS0108600 or WP_017383299.1) | -
Imidazole Acetaldeyde Dehydrogenase | H2O + imidazole-4-acetaldehyde + NAD+ → 2 H+ + imidazol-4-ylacetate + NADH | cytosol | 1.2.1.3 | WP_017384068.1 or WP_006808612.1 or WP_006809136.1 or WP_017384522.1 or A965_RS0105725 or WP_017384494.1 | -
iad[c] amidohydrolase | H2O + Indole-3-acetamide → indole-3-acetate + Ammonium | cytosol | 3.5.1.4 | A965_RS0107140 or A965_RS0101785 | -
N-Formyl-L-aspartate amidohydrolase | H2O + N-Formyl-L-aspartate ⇌ L-aspartate + Formate | cytosol | - | WP_017382881.1 or WP_003858068.1 or A965_RS0121030 | -